Gut microbiome atlas model msp_0868: Glyoxylate and dicarboxylate metabolism
Organism: Lachnospiraceae bacterium 2 1 46FAA (metagenomic species pangenome msp_0868)
9 reactions.
The model file names no subsystems; reactions are grouped by the subsystem or pathway that their identifiers have in BiGG, VMH, KEGG or MetaCyc, so a group may be only a fragment of its pathway.

1. Formate:NAD+ oxidoreductase, EC 1.2.1.2
   NAD + Formate → NADH + CO2  (cytosol)

2. glycine synthase, EC 2.1.2.10
   NAD + Glycine + Tetrahydrofolate ⇌ NADH + CO2 + NH3 + 5-10-Methylenetetrahydrofolate  (cytosol)

3. 2-Phosphoglycolate phosphohydrolase, EC 3.1.3.18
   H2O + 2-Phosphoglycolate → Phosphate + H+ + Glycolate  (cytosol)

4. (S)-2-Hydroxy-acid:oxygen 2-oxidoreductase, EC 1.1.3.15
   O2 + Glycolate → H2O2 + Glyoxalate  (cytosol)

5. Glycolate:NAD+ oxidoreductase, EC 1.1.1.26, 1.1.1.29
   NADH + Glyoxalate + H+ → NAD + Glycolate  (cytosol)

6. (R)-Glycerate:NAD+ oxidoreductase, EC 1.1.1.60
   NADH + H+ + Tartronate semialdehyde → NAD + Glycerate  (cytosol)

7. (R)-Glycerate:NADP+ oxidoreductase, EC 1.1.1.60
   NADPH + H+ + Tartronate semialdehyde → NADP + Glycerate  (cytosol)

8. Glycol:NAD+ oxidoreductase, EC 1.1.1.77
   NAD + 1,2-Ethanediol ⇌ NADH + H+ + Glycolaldehyde  (cytosol)

9. glycolaldehyde:NAD+ oxidoreductase, EC 1.2.1.21
   H2O + NAD + Glycolaldehyde → NADH + 2 H+ + Glycolate  (cytosol)